One subsystem of Path2Models BMID000000140747, a genome-scale metabolic model of Geobacter lovleyi (strain ATCC BAA-1151 / DSM 17278 / SZ): 2 reactions and 6 genes.
The model assigns no subsystems; reactions are grouped by the KEGG pathway of their KEGG reaction, so a group may be only a fragment of its pathway. Arrows are two-way because the pipeline did not curate directions.

- 2-oxoglutarate + L-tyrosine zwitterion <=> 3-(4-hydroxyphenyl)pyruvate + L-glutamate in the intracellular. L-tyrosine:2-oxoglutarate aminotransferase (EC 2.6.1.1, 2.6.1.5, 2.6.1.57, 2.6.1.9), encoded by Glov_1768 or Glov_2600 or Glov_0823 or Glov_2405.
- prephenate + NAD(+) <=> NADH(2-) + CO(2) + 3-(4-hydroxyphenyl)pyruvate in the intracellular. Prephenate:NAD+ oxidoreductase(decarboxylating) (EC 1.3.1.12, 1.3.1.43, 1.3.1.52), encoded by Glov_2149 or MetaCyc_GH32_2183_MONOMER.

Genes: Glov_1768, Glov_2600, Glov_0823, Glov_2405, Glov_2149, MetaCyc_GH32_2183_MONOMER

Subsystem: Novobiocin biosynthesis